Gut microbiome atlas model msp_0245: Chloroalkane and chloroalkene degradation
Organism: Megasphaera massiliensis (metagenomic species pangenome msp_0245)
6 reactions.
The model file names no subsystems; reactions are grouped by the subsystem or pathway that their identifiers have in BiGG, VMH, KEGG or MetaCyc, so a group may be only a fragment of its pathway.

1. Chloroacetaldehyde:NAD+ oxidoreductase (rxn03598), EC 1.2.1.3
   H2O + NAD + 2-Chloroethanal => NADH + 2 H+ + Chloroacetic acid  (cytosol)

2. rxn06926, EC 1.18.6.1
   H2O + ATP + H+ + Ethyne + Reducedferredoxin <=> ADP + Phosphate + Ethylene + Oxidizedferredoxin  (cytosol)

3. trans-3-Chloro-2-propene-1-ol:NAD+ oxidoreductase (rxn14054), EC 1.1.1.1
   NAD + trans-3-Chloro-2-propene-1-ol <=> NADH + H+ + 3-Chloroallyl aldehyde  (cytosol)

4. rxn03552, EC 1.2.1.3
   H2O + 3-Chloroallyl aldehyde => 3 H+ + trans-3-Chloroacrylic acid  (cytosol)

5. cis-3-Chloro-2-propene-1-ol:NAD+ oxidoreductase (rxn14089), EC 1.1.1.1
   NAD + cis-3-Chloro-2-propene-1-ol <=> NADH + H+ + cis-3-Chloroallyl aldehyde  (cytosol)

6. rxn06890, EC 1.2.1.3
   H2O + cis-3-Chloroallyl aldehyde => 3 H+ + cis-3-Chloroacrylic acid  (cytosol)